Cardiolipin Biosynthesis CL(18:4(6Z,9Z,12Z,15Z)/18:1(9Z)/22:5(7Z,10Z,13Z,16Z,19Z)/22:5(7Z,10Z,13Z,16Z,19Z)) (SMP0297903)

Organism: Mus musculus
Category: Metabolite Pathway / Metabolic

Description
Cardiolipin (CL) is an important component of the inner mitochondrial membrane where it constitutes about 20% of the total lipid composition. It is essential for the optimal function of numerous enzymes that are involved in mitochondrial energy metabolism (Wikipedia). Cardiolipin biosynthesis occurs mainly in the mitochondria, but there also exists an alternative synthesis route for CDP-diacylglycerol that takes place in the endoplasmic reticulum. This second route may supplement this pathway. All membrane-localized enzymes are coloured dark green in the image. First, dihydroxyacetone phosphate (or glycerone phosphate) from glycolysis is used by the cytosolic enzyme glycerol-3-phosphate dehydrogenase [NAD(+)] to synthesize sn-glycerol 3-phosphate. Second, the mitochondrial outer membrane enzyme glycerol-3-phosphate acyltransferase esterifies an acyl-group to the sn-1 position of sn-glycerol 3-phosphate to form 1-acyl-sn-glycerol 3-phosphate (lysophosphatidic acid or LPA). Third, the enzyme 1-acyl-sn-glycerol-3-phosphate acyltransferase converts LPA into phosphatidic acid (PA or 1,2-diacyl-sn-glycerol 3-phosphate) by esterifying an acyl-group to the sn-2 position of the glycerol backbone. PA is then transferred to the inner mitochondrial membrane to continue cardiolipin synthesis. Fourth, magnesium-dependent phosphatidate cytidylyltransferase catalyzes the conversion of PA into CDP-diacylglycerol. Fifth, CDP-diacylglycerol--glycerol-3-phosphate 3-phosphatidyltransferase synthesizes phosphatidylglycerophosphate (PGP). Sixth, phosphatidylglycerophosphatase and protein-tyrosine phosphatase dephosphorylates PGP to form phosphatidylglycerol (PG). Last, cardiolipin synthase catalyzes the synthesis of cardiolipin by transferring a phosphatidyl group from a second CDP-diacylglycerol to PG. It requires a divalent metal cation cofactor.

Reactions among these elements
1. Dihydroxyacetone phosphate + NADH => Glycerol 3-phosphate + NAD; catalyst: Glycerol-3-phosphate dehydrogenase [NAD(+)], cytoplasmic (Gpd1)
2. Stearidonoyl-CoA + Glycerol 3-phosphate => Coenzyme A + LysoPA(18:4(6Z,9Z,12Z,15Z)/0:0); catalyst: Glycerol-3-phosphate acyltransferase (Gpam)

Proteins
Glycerol-3-phosphate dehydrogenase [NAD(+)], cytoplasmic (Gpd1, P13707); Glycerol-3-phosphate dehydrogenase [NAD(+)], cytoplasmic (Gpd1, Q5DTS5); 1-Acyl-sn-glycerol-3-phosphate acyltransferase epsilon (Agpat5, Q9D1E8); 1-acyl-sn-glycerol-3-phosphate acyltransferase epsilon (Agpat5, Q8CGN6); Phosphatidate cytidylyltransferase 2 (Cds2, Q99L43); Phosphatidate cytidylyltransferase 2 (Cds2, Q6NSU1); CDP-diacylglycerol--glycerol-3-phosphate 3-phosphatidyltransferase, mitochondrial (Pgs1, Q8BHF7); CDP-diacylglycerol--glycerol-3-phosphate 3-phosphatidyltransferase, mitochondrial (Pgs1, Q8R4R7); Phosphatidylglycerophosphatase and protein-tyrosine phosphatase 1 (Ptpmt1, Q66GT5); Phosphatidylglycerophosphatase and protein-tyrosine phosphatase 1 (Ptpmt1, Q9D622); Glycerol-3-phosphate acyltransferase; Cardiolipin synthase

Genes in the diagram
Gpam, Crls1

Metabolites
CDP-DG(22:5(7Z,10Z,13Z,16Z,19Z)/22:5(7Z,10Z,13Z,16Z,19Z)); Coenzyme A; Cytidine monophosphate; Cytidine triphosphate; Dihydroxyacetone phosphate; Glycerol 3-phosphate; Hydrogen Ion; LysoPA(18:4(6Z,9Z,12Z,15Z)/0:0); NAD; NADH; Oleoyl-CoA; PA(18:4(6Z,9Z,12Z,15Z)/18:1(9Z)); PG(16:0/16:0); Phosphate; Pyrophosphate; Stearidonoyl-CoA; Water

References
PMID 3027100, PMID 3755721, PMID 3015943, PMID 1721057, PMID 16682971, PMID 16141072